Pathway: Metabolic pathways - Caloenas nicobarica (Nicobar pigeon) (part 12 of 12)
KEGG pathway cnic01100
Organism: Caloenas nicobarica (Nicobar pigeon) (Eukaryotes > Animals > Birds > other Neoaves)
The steps and any description are KEGG's general ones. This genome's genes are matched to them by orthology.
Only part of this genome's gene assignments is listed here.

## Further reactions
- GA1 <=> GA2. GA1 + H2O <=> GA2 + D-Galactose (R05112, EC 3.2.1.23). Catalysed by beta-galactosidase: GLB1.
- GA2 <=> Lactosylceramide. GA2 + H2O <=> Lactosylceramide + N-Acetyl-D-galactosamine (R03492, EC 3.2.1.52). Catalysed by hexosaminidase: HEXA, HEXB.
- trans-3-Chloroallyl aldehyde <=> trans-3-Chloro-2-propene-1-ol. trans-3-Chloro-2-propene-1-ol + NAD+ <=> trans-3-Chloroallyl aldehyde + NADH + H+ (R05233, EC 1.1.1.1). Catalysed by S-(hydroxymethyl)glutathione dehydrogenase / alcohol dehydrogenase: 135988123.
- cis-3-Chloroallyl aldehyde <=> cis-3-Chloro-2-propene-1-ol. cis-3-Chloro-2-propene-1-ol + NAD+ <=> cis-3-Chloroallyl aldehyde + NADH + H+ (R05234, EC 1.1.1.1). Catalysed by S-(hydroxymethyl)glutathione dehydrogenase / alcohol dehydrogenase: 135988123.
- Reduced riboflavin <=> Riboflavin. Reduced riboflavin + NADP+ <=> Riboflavin + NADPH + H+ (R05707, EC 1.5.1.30). Catalysed by biliverdin reductase / flavin reductase: BLVRB.
- 1-Phosphatidyl-1D-myo-inositol 3,5-bisphosphate <=> 1-Phosphatidyl-1D-myo-inositol 3-phosphate. ATP + 1-Phosphatidyl-1D-myo-inositol 3-phosphate <=> ADP + 1-Phosphatidyl-1D-myo-inositol 3,5-bisphosphate (R05802, EC 2.7.1.150). Catalysed by 1-phosphatidylinositol-3-phosphate 5-kinase: PIKFYVE (135990034).
- Sialyl-Tn antigen <=> Tn antigen. CMP-N-acetylneuraminate + Tn antigen <=> CMP + Sialyl-Tn antigen (R05911, EC 2.4.3.3). Catalysed by alpha-N-acetylgalactosaminide alpha-2,6-sialyltransferase (sialyltransferase 7A): ST6GALNAC1.
- GT1aalpha <=> GD1a. CMP-N-acetylneuraminate + GD1a <=> CMP + GT1aalpha (R05945). Catalysed by N-acetylgalactosaminide alpha-2,6-sialyltransferase (sialyltransferase 7F): ST6GALNAC6 (135996431).
- GQ1balpha <=> GT1b. CMP-N-acetylneuraminate + GT1b <=> CMP + GQ1balpha (R05951). Catalysed by N-acetylgalactosaminide alpha-2,6-sialyltransferase (sialyltransferase 7F): ST6GALNAC6.
- GD1a <=> GM1b. CMP-N-acetylneuraminate + GM1b <=> CMP + GD1a (R05959, EC 2.4.3.7). Catalysed by N-acetylgalactosaminide alpha-2,6-sialyltransferase (sialyltransferase 7C): ST6GALNAC3; N-acetylgalactosaminide alpha-2,6-sialyltransferase (sialyltransferase 7D): ST6GALNAC4; N-acetylgalactosaminide alpha-2,6-sialyltransferase (sialyltransferase 7E): ST6GALNAC5 (136002283); N-acetylgalactosaminide alpha-2,6-sialyltransferase (sialyltransferase 7F): ST6GALNAC6.
- Forssman antigen <=> Globoside. UDP-N-acetyl-D-galactosamine + Globoside <=> UDP + Forssman antigen (R05965, EC 2.4.1.88). Catalysed by globoside alpha-N-acetylgalactosaminyltransferase: 135996506.
- Forssman antigen <=> Globoside. H2O + Forssman antigen <=> N-Acetyl-D-galactosamine + Globoside (R05966, EC 3.2.1.49). Catalysed by alpha-N-acetylgalactosaminidase: NAGA (135993021).
- Sialyl-3-paragloboside <=> IV3NeuAc,III3Fuc-nLc4Cer. GDP-L-fucose + Sialyl-3-paragloboside <=> GDP + IV3NeuAc,III3Fuc-nLc4Cer (R06075, EC 2.4.1.65, 2.4.1.-). Catalysed by galactoside 3(4)-fucosyltransferase 3: FUT6; galactoside alpha-1,3-fucosyltransferase 7: FUT7 (135996624).
- Fuc-Lc4Cer <=> Lc4Cer. GDP-L-fucose + Lc4Cer <=> GDP + Fuc-Lc4Cer (R06155, EC 2.4.1.65). Catalysed by galactoside 3(4)-fucosyltransferase 3: FUT6.
- Type IA glycolipid <=> ALeb glycolipid. GDP-L-fucose + Type IA glycolipid <=> GDP + ALeb glycolipid (R06162, EC 2.4.1.65). Catalysed by galactoside 3(4)-fucosyltransferase 3: FUT6.
- L-Allothreonine <=> Glycine. L-Allothreonine <=> Glycine + Acetaldehyde (R06171, EC 4.1.2.48). Catalysed by threonine aldolase: 135995907.
- 20-HETE <=> Arachidonate. Arachidonate + [Reduced NADPH---hemoprotein reductase] + Oxygen <=> 20-HETE + [Oxidized NADPH---hemoprotein reductase] + H2O (R07041, EC 1.14.14.80). Catalysed by long-chain fatty acid omega-monooxygenase: 135988182.
- 15(S)-HPETE <=> (15S)-15-Hydroxy-5,8,11-cis-13-trans-eicosatetraenoate. 2 Glutathione + 15(S)-HPETE <=> Glutathione disulfide + (15S)-15-Hydroxy-5,8,11-cis-13-trans-eicosatetraenoate + H2O (R07035, EC 1.11.1.12). Catalysed by phospholipid-hydroperoxide glutathione peroxidase: GPX4.
- 19(S)-HETE <=> Arachidonate. Arachidonate + [Reduced NADPH---hemoprotein reductase] + Oxygen <=> 19(S)-HETE + [Oxidized NADPH---hemoprotein reductase] + H2O (R07046, EC 1.14.14.80). Catalysed by long-chain fatty acid omega-monooxygenase: 135988182.
- 1-(1-Alkenyl)-sn-glycero-3-phosphoethanolamine <=> O-1-Alk-1-enyl-2-acyl-sn-glycero-3-phosphoethanolamine. O-1-Alk-1-enyl-2-acyl-sn-glycero-3-phosphoethanolamine + H2O <=> 1-(1-Alkenyl)-sn-glycero-3-phosphoethanolamine + Carboxylate (R07379, EC 3.1.1.4). Catalysed by secretory phospholipase A2: PLA2G12A, PLA2G12B, 135992809, PLA2G10, PLA2G3, PLA2G1B, 135997450, 135997451, 135997452; phospholipase B1, membrane-associated: PLB1; cytosolic phospholipase A2: PLA2G4F, 135989934, 135989935, 135989938; calcium-independent phospholipase A2: PLA2G6.
- 1-(1-Alkenyl)-sn-glycero-3-phosphoethanolamine <=> 1-(1-Alkenyl)-sn-glycerol. 1-(1-Alkenyl)-sn-glycero-3-phosphoethanolamine + H2O <=> 1-(1-Alkenyl)-sn-glycerol + Ethanolamine phosphate (R07380, EC 3.1.4.-). Catalysed by ectonucleotide pyrophosphatase/phosphodiesterase family member 6: ENPP6 (135988246).
- 1-(1-Alkenyl)-sn-glycero-3-phosphoethanolamine <=> 1-(1-Alkenyl)-sn-glycero-3-phosphate. 1-(1-Alkenyl)-sn-glycero-3-phosphoethanolamine + H2O <=> 1-(1-Alkenyl)-sn-glycero-3-phosphate + Ethanolamine (R07388, EC 3.1.4.39). Catalysed by ectonucleotide pyrophosphatase/phosphodiesterase family member 2: ENPP2 (135984840); lysophospholipase D: GDPD1 (135995599).
- 9-cis-Retinol <=> 9-cis-Retinal. 9-cis-Retinol + NAD+ <=> 9-cis-Retinal + NADH + H+ (R08382, EC 1.1.1.315). Catalysed by 11-cis-retinol dehydrogenase / 3alpha-hydroxysteroid dehydrogenase: RDH5.
- 9-cis-Retinal <=> 9-cis-Retinoic acid. 9-cis-Retinal + Oxygen + H2O <=> 9-cis-Retinoic acid + Hydrogen peroxide (R08384, EC 1.2.3.1). Catalysed by aldehyde oxidase: AOX1.
- 9-cis-Retinal <=> 9-cis-Retinoic acid. 9-cis-Retinal + NAD+ + H2O <=> 9-cis-Retinoic acid + NADH + H+ (R08385, EC 1.2.1.36). Catalysed by retinal dehydrogenase: ALDH1A3, ALDH1A2, ALDH1A1.
- 9-cis-Retinol <=> 9-cis-Retinal. 9-cis-Retinol + NADP+ <=> 9-cis-Retinal + NADPH + H+ (R08383, EC 1.1.1.-). Catalysed by dehydrogenase/reductase SDR family member 4: 135996473.
- Allopregnanolone <=> 5alpha-Pregnane-3alpha,17alpha-diol-20-one. Allopregnanolone + [Reduced NADPH---hemoprotein reductase] + Oxygen <=> 5alpha-Pregnane-3alpha,17alpha-diol-20-one + [Oxidized NADPH---hemoprotein reductase] + H2O (R13213, EC 1.14.14.19). Catalysed by steroid 17alpha-monooxygenase / 17alpha-hydroxyprogesterone deacetylase: 135990797.
- N-Acetyl-D-galactosamine <=> N-Acetyl-alpha-D-galactosamine 1-phosphate. N-Acetyl-D-galactosamine + ATP <=> N-Acetyl-alpha-D-galactosamine 1-phosphate + ADP (R08967, EC 2.7.1.157). Catalysed by N-acetylgalactosamine kinase: GALK2 (135992533).
- Links Long-chain acyl-CoA and CoA. Long-chain acyl-CoA + H2O <=> Long-chain fatty acid + CoA (R09450, EC 3.1.2.2). Catalysed by acyl-coenzyme A thioesterase 1/2/4: 135989227, 135989336, 135989540; acyl-coenzyme A thioesterase THEM4: 136000215; acyl-coenzyme A thioesterase 7: ACOT7; acyl-coenzyme A thioesterase MBLAC2: MBLAC2 (136001798).
- FADH2 <=> FAD. FAD + NADPH + H+ <=> FADH2 + NADP+ (R09520, EC 1.5.1.30). Catalysed by biliverdin reductase / flavin reductase: BLVRB.
- Phosphatidylinositol-3,4,5-trisphosphate <=> 1-Phosphatidyl-1D-myo-inositol 3,4-bisphosphate. Phosphatidylinositol-3,4,5-trisphosphate + H2O <=> 1-Phosphatidyl-1D-myo-inositol 3,4-bisphosphate + Orthophosphate (R09827, EC 3.1.3.36, 3.1.3.86). Catalysed by inositol polyphosphate 5-phosphatase INPP5B/F: OCRL, INPP5B; phosphatidylinositol-3,4,5-trisphosphate 5-phosphatase 1: INPP5D (135991231); phosphatidylinositol-3,4,5-trisphosphate 5-phosphatase 2: INPPL1 (135988707), 135993346; inositol polyphosphate 5-phosphatase INPP5E: INPP5E; synaptojanin: SYNJ2, SYNJ1.
- Leukotriene C4 <=> Leukotriene D4. Leukotriene C4 + H2O <=> Leukotriene D4 + L-Glutamate (R09875, EC 3.4.19.14). Catalysed by gamma-glutamyltranspeptidase / glutathione hydrolase / leukotriene-C4 hydrolase: GGT1, GGT5.
- 2,3-Epoxymenaquinone <=> Menaquinol. 2,3-Epoxymenaquinone + Gla protein + H2O <=> Menaquinol + Gla protein precursor + CO2 + Oxygen (R09991, EC 4.1.1.90). Catalysed by vitamin K-dependent gamma-carboxylase: GGCX.
- 2,3-Epoxymenaquinone <=> Menaquinone. 2,3-Epoxymenaquinone + Dithiothreitol <=> Menaquinone + Oxidized dithiothreitol + H2O (R09992, EC 1.17.4.4). Catalysed by vitamin-K-epoxide reductase (warfarin-sensitive): VKORC1L1, VKORC1.
- Linamarin <=> Acetone cyanohydrin. Linamarin + H2O <=> Acetone cyanohydrin + beta-D-Glucose (R10040, EC 3.2.1.21). Catalysed by beta-glucosidase: 135997639.
- N-Acetylaspartylglutamylglutamate <=> N-Acetylaspartylglutamate. N-Acetylaspartylglutamylglutamate + H2O <=> N-Acetylaspartylglutamate + L-Glutamate (R10688, EC 3.4.17.21). Catalysed by glutamate carboxypeptidase II (folate hydrolase 1): 135989983.
- N-Acetylaspartylglutamate <=> N-Acetyl-L-aspartate. ATP + N-Acetyl-L-aspartate + L-Glutamate <=> ADP + Orthophosphate + N-Acetylaspartylglutamate (R10678, EC 6.3.2.41). Catalysed by beta-citrylglutamate/N-acetylaspartylglutamate synthase: RIMKLB.
- N-Acetylaspartylglutamate <=> N-Acetyl-L-aspartate. N-Acetylaspartylglutamate + H2O <=> N-Acetyl-L-aspartate + L-Glutamate (R10687, EC 3.4.17.21). Catalysed by glutamate carboxypeptidase II (folate hydrolase 1): 135989983.
- Very-long-chain (3R)-3-hydroxyacyl-CoA <=> Very-long-chain 3-oxoacyl-CoA. Very-long-chain (3R)-3-hydroxyacyl-CoA + NADP+ <=> Very-long-chain 3-oxoacyl-CoA + NADPH + H+ (R10826, EC 1.1.1.330). Catalysed by 17beta-estradiol 17-dehydrogenase / very-long-chain 3-oxoacyl-CoA reductase: HSD17B12.
- Very-long-chain (3R)-3-hydroxyacyl-CoA <=> Very-long-chain trans-2,3-dehydroacyl-CoA. Very-long-chain (3R)-3-hydroxyacyl-CoA <=> Very-long-chain trans-2,3-dehydroacyl-CoA + H2O (R10827, EC 4.2.1.134). Catalysed by very-long-chain (3R)-3-hydroxyacyl-CoA dehydratase: HACD1 (135985322), HACD2 (135990490), HACD3 (135992469), HACD4 (136001898).
- 1-Phosphatidyl-1D-myo-inositol 3,5-bisphosphate <=> 1-Phosphatidyl-1D-myo-inositol 5-phosphate. 1-Phosphatidyl-1D-myo-inositol 3,5-bisphosphate + H2O <=> 1-Phosphatidyl-1D-myo-inositol 5-phosphate + Orthophosphate (R10928, EC 3.1.3.95). Catalysed by myotubularin: MTM1; myotubularin-related protein 1/2: MTMR2 (135985336), MTMR1 (135993442); myotubularin-related protein 3/4: MTMR3 (135995095), MTMR4 (135995801); myotubularin-related protein 6/7/8: MTMR7 (135988100), MTMR6 (135990688), MTMR8 (135993538); myotubularin-related protein 14: MTMR14 (135992933).
- 1-Phosphatidyl-1D-myo-inositol 5-phosphate <=> 1-Phosphatidyl-D-myo-inositol 4,5-bisphosphate. ATP + 1-Phosphatidyl-1D-myo-inositol 5-phosphate <=> ADP + 1-Phosphatidyl-D-myo-inositol 4,5-bisphosphate (R05803, EC 2.7.1.149). Catalysed by 1-phosphatidylinositol-5-phosphate 4-kinase: PIP4K2A (135984956), PIP4K2B (135998079), PIP4K2C (136000510).
- (S)-2-Aminobutanoate <=> 2-Oxobutanoate. (S)-2-Aminobutanoate + 2-Oxoglutarate <=> 2-Oxobutanoate + L-Glutamate (R10991, EC 2.6.1.42). Catalysed by branched-chain amino acid aminotransferase: BCAT1.
- (S)-2-Aminobutanoate <=> 2-Oxobutanoate. L-Alanine + 2-Oxobutanoate <=> Pyruvate + (S)-2-Aminobutanoate (R10992, EC 2.6.1.44). Catalysed by alanine-glyoxylate transaminase / (R)-3-amino-2-methylpropionate-pyruvate transaminase: AGXT2.
- (S)-2-Aminobutanoate <=> gamma-L-Glutamyl-L-2-aminobutyrate. ATP + L-Glutamate + (S)-2-Aminobutanoate <=> ADP + Orthophosphate + gamma-L-Glutamyl-L-2-aminobutyrate (R10993, EC 6.3.2.2). Catalysed by glutamate---cysteine ligase catalytic subunit: GCLC; glutamate---cysteine ligase regulatory subunit: GCLM.
- gamma-L-Glutamyl-L-2-aminobutyrate <=> Ophthalmate. ATP + gamma-L-Glutamyl-L-2-aminobutyrate + Glycine <=> ADP + Orthophosphate + Ophthalmate (R10994, EC 6.3.2.3). Catalysed by glutathione synthase: GSS.
- 1-Phosphatidyl-1D-myo-inositol 3,5-bisphosphate <=> 1-Phosphatidyl-1D-myo-inositol 3-phosphate. 1-Phosphatidyl-1D-myo-inositol 3,5-bisphosphate + H2O <=> 1-Phosphatidyl-1D-myo-inositol 3-phosphate + Orthophosphate (R12124, EC 3.1.3.-). Catalysed by phosphatidylinositol 3,5-bisphosphate 5-phosphatase: FIG4 (135987414).
- Polyprenol <=> Dolichol. Dolichol + NADP+ <=> Polyprenol + NADPH + H+ (R12299, EC 1.3.1.94). Catalysed by 3-oxo-5-alpha-steroid 4-dehydrogenase 3 / polyprenol reductase: SRD5A3.
- Dolichol <=> Dolichyl phosphate. CTP + Dolichol <=> CDP + Dolichyl phosphate (R01018, EC 2.7.1.108). Catalysed by dolichol kinase: DOLK (135996529).
- Dolichol <=> Dolichal. Dolichol + NADP+ <=> Dolichal + NADPH + H+ (R13403, EC 1.1.1.441). Catalysed by polyprenol dehydrogenase [NAD(P)H]: DHRSX (135984391).
- Dolichal <=> ditrans,polycis-Polyprenal. Dolichal + NADP+ <=> ditrans,polycis-Polyprenal + NADPH + H+ (R13444, EC 1.3.1.94). Catalysed by 3-oxo-5-alpha-steroid 4-dehydrogenase 3 / polyprenol reductase: SRD5A3.
- C22972 <=> C22966 + Hexadecanoic acid. C22972 + H2O <=> C22966 + Hexadecanoic acid (R12687, EC 3.-.-.-). Catalysed by GPI inositol-deacylase: PGAP1.
- C22966 <=> C22967. C22966 + H2O <=> C22967 + Unsaturated fatty acid (R13395, EC 3.1.1.-). Catalysed by post-GPI attachment to proteins factor 3: PGAP3.
- Daidzin <=> Daidzein. Daidzin + H2O <=> Daidzein + beta-D-Glucose (R13051, EC 3.2.1.21). Catalysed by beta-glucosidase: 135997639.
- Type II A antigen <=> III3,IV2Fuca,IV3GalNAca-nLc4-Cer. Type II A antigen + GDP-L-fucose <=> III3,IV2Fuca,IV3GalNAca-nLc4-Cer + GDP (R13173, EC 2.4.1.65). Catalysed by galactoside 3(4)-fucosyltransferase 3: FUT6.
- 5alpha-Pregnane-3,20-dione <=> 5alpha-Pregnan-17alpha-ol-3,20-dione. 5alpha-Pregnane-3,20-dione + [Reduced NADPH---hemoprotein reductase] + Oxygen <=> 5alpha-Pregnan-17alpha-ol-3,20-dione + [Oxidized NADPH---hemoprotein reductase] + H2O (R13212, EC 1.14.14.19). Catalysed by steroid 17alpha-monooxygenase / 17alpha-hydroxyprogesterone deacetylase: 135990797.
- (GlcN)1 (Man)3 (EtN)2 (P)2 (protein)1 (Ino-P)1 <=> (GalNAc)1 (GlcN)1 (Man)3 (EtN)2 (P)2 (protein)1 (Ino-P)1. UDP-N-acetyl-D-galactosamine + G13046 <=> UDP + G13350 (R13390). Catalysed by post-GPI attachment to proteins factor 4: PGAP4 (136002377).
- (GalNAc)1 (GlcN)1 (Man)3 (EtN)2 (P)2 (protein)1 (Ino-P)1 <=> (Gal)1 (GalNAc)1 (GlcN)1 (Man)3 (EtN)2 (P)2 (protein)1 (Ino-P)1. UDP-D-galactose + G13350 <=> UDP + G13351 (R13391, EC 2.4.1.62). Catalysed by ganglioside galactosyltransferase: B3GALT4.
- Polyprenol <=> ditrans,polycis-Polyprenal. Polyprenol + NAD+ <=> ditrans,polycis-Polyprenal + NADH + H+ (R13402, EC 1.1.1.441). Catalysed by polyprenol dehydrogenase [NAD(P)H]: DHRSX.
- 21-Deoxycortisol <=> 11beta-Hydroxyandrost-4-ene-3,17-dione. 21-Deoxycortisol + [Reduced NADPH---hemoprotein reductase] + Oxygen <=> 11beta-Hydroxyandrost-4-ene-3,17-dione + Acetate + [Oxidized NADPH---hemoprotein reductase] + H2O (R13460, EC 1.14.14.32). Catalysed by steroid 17alpha-monooxygenase / 17alpha-hydroxyprogesterone deacetylase: 135990797.
- Acyl-[acyl-carrier protein] + Malonyl-[acyl-carrier protein] <=> 3-Oxoacyl-[acyl-carrier protein] + CO2 + Acyl-carrier protein (R02768, EC 2.3.1.179). Catalysed by 3-oxoacyl-[acyl-carrier-protein] synthase II: OXSM.

## Other genes on the map
- 135992026: ubiquinol-cytochrome c reductase iron-sulfur subunit [K00411; EC 7.1.1.8]
- 135985640: ubiquinol-cytochrome c reductase cytochrome c1 subunit [K00413]
- 135993117: ubiquinol-cytochrome c reductase core subunit 1 [K00414]
- 135994197: ubiquinol-cytochrome c reductase core subunit 2 [K00415]
- 136001957: ubiquinol-cytochrome c reductase subunit 6 [K00416]
- 135993965: ubiquinol-cytochrome c reductase subunit 8 [K00418]
- 135995214: ubiquinol-cytochrome c reductase subunit 9 [K00419]
- 135999128: ubiquinol-cytochrome c reductase subunit 10 [K00420]
- SCD5 (135988228): stearoyl-CoA desaturase 5 [K00507; EC 1.14.19.1]
- SCD (135991144): stearoyl-CoA desaturase [K00507; EC 1.14.19.1]
- 135991885: galactosylgalactosylxylosylprotein 3-beta-glucuronosyltransferase 1 [K00735; EC 2.4.1.135]
- B3GAT1 (135998826): galactosylgalactosylxylosylprotein 3-beta-glucuronosyltransferase 1 [K00735; EC 2.4.1.135]
- ST6GAL2 (135997213): beta-galactoside alpha-2,6-sialyltransferase (sialyltransferase 2) [K00779; EC 2.4.3.1]
- ATP4A (136000746): H+/K+-exchanging ATPase subunit alpha [K01542; EC 7.2.2.19]
- ATP4B (136003257): H+/K+-exchanging ATPase subunit beta [K01543; EC 7.2.2.19]
- ATP12A (135998726): non-gastric H+/K+-exchanging ATPase [K01544; EC 7.2.2.19]
- GLCE (135992423): heparosan-N-sulfate-glucuronate 5-epimerase [K01793; EC 5.1.3.17]
- ATP5PB (135997093): F-type H+-transporting ATPase subunit b [K02127]
- ATP5MC3 (135990244): F-type H+-transporting ATPase subunit c [K02128]
- ATP5MC1 (135997891): F-type H+-transporting ATPase subunit c [K02128]
- ATP5MC2 (136000539): F-type H+-transporting ATPase subunit c [K02128]
- ATP5ME (136002585): F-type H+-transporting ATPase subunit e [K02129]
- ATP5MF (135994256): F-type H+-transporting ATPase subunit f [K02130]
- ATP5PF (135996837): F-type H+-transporting ATPase subunit 6 [K02131]
- ATP5F1A (136001669): F-type H+-transporting ATPase subunit alpha [K02132]
- ATP5F1B (136000560): F-type H+-transporting ATPase subunit beta [K02133; EC 7.1.2.2]
- ATP5F1D (135999097): F-type H+-transporting ATPase subunit delta [K02134]
- ATP5F1E (135994868): F-type H+-transporting ATPase subunit epsilon [K02135]
- ATP5F1C (135991566): F-type H+-transporting ATPase subunit gamma [K02136]
- ATP5PO (135996774): F-type H+-transporting ATPase subunit O [K02137]
- ATP5PD (135996125): F-type H+-transporting ATPase subunit d [K02138]
- ATP5MG (135998845): F-type H+-transporting ATPase subunit g [K02140]
- ATP6V1H (135985395): V-type H+-transporting ATPase subunit H [K02144]
- ATP6V1A (135990696): V-type H+-transporting ATPase subunit A [K02145; EC 7.1.2.2]
- 136000187: V-type H+-transporting ATPase subunit A [K02145; EC 7.1.2.2]
- ATP6V0D2 (135985894): V-type H+-transporting ATPase subunit d [K02146]
- ATP6V0D1 (135992021): V-type H+-transporting ATPase subunit d [K02146]
- ATP6V1B1 (135988157): V-type H+-transporting ATPase subunit B [K02147]
- ATP6V1B2 (135998362): V-type H+-transporting ATPase subunit B [K02147]
- ATP6V1C1 (135985370): V-type H+-transporting ATPase subunit C [K02148]
- ATP6V1C2 (135987332): V-type H+-transporting ATPase subunit C [K02148]
- ATP6V1D (135989242): V-type H+-transporting ATPase subunit D [K02149]
- ATP6V1E1 (135994277): V-type H+-transporting ATPase subunit E [K02150]
- ATP6V1G1 (135996524): V-type H+-transporting ATPase subunit G [K02152]
- ATP6V1G3 (136001952): V-type H+-transporting ATPase subunit G [K02152]
- ATP6V0E2 (135990834): V-type H+-transporting ATPase subunit e [K02153]
- ATP6V0E1 (135994120): V-type H+-transporting ATPase subunit e [K02153]
- ATP6V0A4 (135984582): V-type H+-transporting ATPase subunit a [K02154]
- TCIRG1 (135989939): V-type H+-transporting ATPase subunit a [K02154]
- ATP6V0A2 (135995108): V-type H+-transporting ATPase subunit a [K02154]
- ATP6V0A1 (135998127): V-type H+-transporting ATPase subunit a [K02154]
- ATP6V0C (135994364): V-type H+-transporting ATPase 16kDa proteolipid subunit [K02155]
- 135996114: cytochrome c oxidase assembly protein subunit 11 [K02258]
- 135995525: cytochrome c oxidase assembly protein subunit 17 [K02260]
- 135992177: cytochrome c oxidase subunit 4 [K02263]
- 135992752: cytochrome c oxidase subunit 5a [K02264]
- 135998526: cytochrome c oxidase subunit 5b [K02265]
- 136000724: cytochrome c oxidase subunit 6b [K02267]
- 135985490: cytochrome c oxidase subunit 6c [K02268]
- 135993548: cytochrome c oxidase subunit 7b [K02271]
- 136002287: cytochrome c oxidase subunit 7c [K02272]
- NDST1 (135993810): heparan sulfate N-deacetylase/N-sulfotransferase NDST1 [K02576; EC 3.5.1.-, 2.8.2.8]
- NDST2 (135990945): heparan sulfate N-deacetylase/N-sulfotransferase NDST2 [K02577; EC 3.5.1.-, 2.8.2.8]
- 135988098: heparan sulfate N-deacetylase/N-sulfotransferase NDST3 [K02578; EC 3.5.1.-, 2.8.2.8]
- 135988121: heparan sulfate N-deacetylase/N-sulfotransferase NDST4 [K02579; EC 3.5.1.-, 2.8.2.8]
- SLC33A1 (135991321): MFS transporter, PAT family, solute carrier family 33 (acetyl-CoA transportor), member 1 [K03372; EC 2.3.1.-]
- ATP6V0B (136002043): V-type H+-transporting ATPase 21kDa proteolipid subunit [K03661]
- ATP6AP1 (135997315): V-type H+-transporting ATPase S1 subunit [K03662]
- ST3GAL6 (135986893): N-acetyllactosaminide alpha-2,3-sialyltransferase (sialyltransferase 10) [K03792; EC 2.4.3.6]
- NDUFS4 (136001893): NADH dehydrogenase (ubiquinone) Fe-S protein 4 [K03937]
- NDUFS5 (135997778): NADH dehydrogenase (ubiquinone) Fe-S protein 5 [K03938]
- NDUFS6 (135986172): NADH dehydrogenase (ubiquinone) Fe-S protein 6 [K03939]
- NDUFV3 (135985094): NADH dehydrogenase (ubiquinone) flavoprotein 3 [K03944]
- NDUFA1 (135993466): NADH dehydrogenase (ubiquinone) 1 alpha subcomplex subunit 1 [K03945]
- NDUFA2 (135994060): NADH dehydrogenase (ubiquinone) 1 alpha subcomplex subunit 2 [K03946]
- COXFA4 (135985527): NADH dehydrogenase (ubiquinone) 1 alpha subcomplex subunit 4 [K03948]
- COXFA4L2 (136000565): NADH dehydrogenase (ubiquinone) 1 alpha subcomplex subunit 4 [K03948]
- NDUFA5 (135990584): NADH dehydrogenase (ubiquinone) 1 alpha subcomplex subunit 5 [K03949]
- NDUFA6 (136002135): NADH dehydrogenase (ubiquinone) 1 alpha subcomplex subunit 6 [K03950]
- NDUFA7 (135998968): NADH dehydrogenase (ubiquinone) 1 alpha subcomplex subunit 7 [K03951]
- NDUFA8 (135996562): NADH dehydrogenase (ubiquinone) 1 alpha subcomplex subunit 8 [K03952]
- NDUFA9 (135987233): NADH dehydrogenase (ubiquinone) 1 alpha subcomplex subunit 9 [K03953]
- NDUFA10 (135990407): NADH dehydrogenase (ubiquinone) 1 alpha subcomplex subunit 10 [K03954]
- NDUFAB1 (135994412): NADH dehydrogenase (ubiquinone) 1 alpha/beta subcomplex 1, acyl-carrier protein [K03955]
- NDUFA11 (135999049): NADH dehydrogenase (ubiquinone) 1 alpha subcomplex subunit 11 [K03956]
- NDUFB1 (135989438): NADH dehydrogenase (ubiquinone) 1 beta subcomplex subunit 1 [K03957]
- NDUFB2 (136003125): NADH dehydrogenase (ubiquinone) 1 beta subcomplex subunit 2 [K03958]
- NDUFB3 (135990350): NADH dehydrogenase (ubiquinone) 1 beta subcomplex subunit 3 [K03959]
- NDUFB4 (135988217): NADH dehydrogenase (ubiquinone) 1 beta subcomplex subunit 4 [K03960]
- NDUFB5 (135991755): NADH dehydrogenase (ubiquinone) 1 beta subcomplex subunit 5 [K03961]
- NDUFB6 (135994370): NADH dehydrogenase (ubiquinone) 1 beta subcomplex subunit 6 [K03962]
- NDUFB7 (136000998): NADH dehydrogenase (ubiquinone) 1 beta subcomplex subunit 7 [K03963]
- NDUFB8 (135990863): NADH dehydrogenase (ubiquinone) 1 beta subcomplex subunit 8 [K03964]
- NDUFB9 (135984796): NADH dehydrogenase (ubiquinone) 1 beta subcomplex subunit 9 [K03965]
- NDUFB10 (135994388): NADH dehydrogenase (ubiquinone) 1 beta subcomplex subunit 10 [K03966]
- NDUFC1 (135987937): NADH dehydrogenase (ubiquinone) 1 subunit C1 [K03967]
- NDUFC2 (135996028): NADH dehydrogenase (ubiquinone) 1 subunit C2 [K03968]
- GPAA1 (135985663): GPI-anchor transamidase subunit GAA1 [K05289]
- PIGK (136001777): GPI-anchor transamidase subunit K [K05290]
- PIGS (135995606): GPI-anchor transamidase subunit S [K05291]
- PIGT (135994672): GPI-anchor transamidase subunit T [K05292]
- PIGU (135994776): GPI-anchor transamidase subunit U [K05293]
- 135985365: cytochrome c [K08738]
- B4GALNT3 (135984881): beta-1,4-N-acetylgalactosaminyltransferase 3 [K09656; EC 2.4.1.244]
- B4GALNT4 (135989170): beta-1,4-N-acetylgalactosaminyltransferase 4 [K09657; EC 2.4.1.244]
- CHST8 (135992196): carbohydrate 4-sulfotransferase 8 [K09672; EC 2.8.2.-]
- CHST9 (135985630): carbohydrate 4-sulfotransferase 9 [K09673; EC 2.8.2.-]
- CHST10 (135996953): carbohydrate 3-sulfotransferase 10 [K09674; EC 2.8.2.-]
- B3GAT2 (135987046): galactosylgalactosylxylosylprotein 3-beta-glucuronosyltransferase 2 [K10157; EC 2.4.1.135]
- 135989868: acyl-CoA (8-3)-desaturase (Delta-5 desaturase) [K10224; EC 1.14.19.44]
- 135989951: acyl-CoA (8-3)-desaturase (Delta-5 desaturase) [K10224; EC 1.14.19.44]
- 135989952: acyl-CoA (8-3)-desaturase (Delta-5 desaturase) [K10224; EC 1.14.19.44]
- NDUFB11 (135999731): NADH dehydrogenase (ubiquinone) 1 beta subcomplex subunit 11 [K11351]
- NDUFA12 (135984532): NADH dehydrogenase (ubiquinone) 1 alpha subcomplex subunit 12 [K11352]
- NDUFA13 (135999130): NADH dehydrogenase (ubiquinone) 1 alpha subcomplex subunit 13 [K11353]
- PDHX (135988885): dihydrolipoamide dehydrogenase-binding protein of pyruvate dehydrogenase complex [K13997]
- PFKFB1 (135999743): 6-phosphofructo-2-kinase / fructose-2,6-biphosphatase 1 [K19028; EC 2.7.1.105, 3.1.3.46]
- PFKFB2 (135996958): 6-phosphofructo-2-kinase / fructose-2,6-biphosphatase 2 [K19029; EC 2.7.1.105, 3.1.3.46]
- 135992900: 6-phosphofructo-2-kinase / fructose-2,6-biphosphatase 4 [K19030; EC 2.7.1.105, 3.1.3.46]

## Modules complete in this genome
- Steroid hormone biosynthesis, cholesterol => pregnenolone => progesterone (M00107)
- C21-Steroid hormone biosynthesis, progesterone => cortisol/cortisone (M00109)
- C19/C18-Steroid hormone biosynthesis, pregnenolone => androstenedione => estrone (M00110)
- Serine biosynthesis, glycerate-3P => serine (M00020)
- GABA (gamma-Aminobutyrate) shunt (M00027)
- Thyroid hormone biosynthesis, tyrosine => triiodothyronine/thyroxine (M00043)
- C10-C20 isoprenoid biosynthesis, non-plant eukaryotes (M00367)
- Ubiquinone biosynthesis, eukaryotes, 4-hydroxybenzoate + polyprenyl-PP => ubiquinone (M00128)
- Ascorbate biosynthesis, animals, glucose-1P => ascorbate (M00129)
- Pyrimidine degradation, uracil => beta-alanine, thymine => 3-aminoisobutanoate (M00046)
- De novo purine biosynthesis, PRPP + glutamine => IMP (M00048)
- Adenine ribonucleotide biosynthesis, IMP => ADP,ATP (M00049)
- Guanine ribonucleotide biosynthesis, IMP => GDP,GTP (M00050)
- Pyrimidine ribonucleotide biosynthesis, UMP => UDP/UTP,CDP/CTP (M00052)
- Inositol phosphate metabolism, PI=> PIP2 => Ins(1,4,5)P3 => Ins(1,3,4,5)P4 (M00130)
- Inositol phosphate metabolism, Ins(1,3,4,5)P4 => Ins(1,3,4)P3 => myo-inositol (M00131)
- Inositol phosphate metabolism, Ins(1,3,4)P3 => phytate (M00132)
- Polyamine biosynthesis, arginine => ornithine => putrescine (M00134)
- Deoxyribonucleotide biosynthesis, ADP/GDP/CDP/UDP => dATP/dGTP/dCTP/dUTP (M00053)
- Methionine salvage pathway (M00034)
- Leucine degradation, leucine => acetoacetate + acetyl-CoA (M00036)
- beta-Oxidation, acyl-CoA synthesis (M00086)
- Lactosylceramide biosynthesis (M00066)
- C1-unit interconversion, eukaryotes (M00141)
- N-glycan precursor biosynthesis (M00055)
- Glycosaminoglycan biosynthesis, chondroitin sulfate backbone (M00058)
- Glycosaminoglycan biosynthesis, heparan sulfate backbone (M00059)
- Melatonin biosynthesis, animals, tryptophan => serotonin => melatonin (M00037)
- Tryptophan metabolism, tryptophan => kynurenine => 2-aminomuconate (M00038)
- Catecholamine biosynthesis, tyrosine => dopamine => noradrenaline => adrenaline (M00042)
- Tyrosine degradation, tyrosine => homogentisate (M00044)
- Histidine degradation, histidine => N-formiminoglutamate => glutamate (M00045)
- Creatine pathway (M00047)
- NADH dehydrogenase (ubiquinone) Fe-S protein/flavoprotein complex, mitochondria (M00143)
- NADH dehydrogenase (ubiquinone) 1 beta subcomplex (M00147)
- Succinate dehydrogenase (ubiquinone) (M00148)
- Citrate cycle, first carbon oxidation, oxaloacetate => 2-oxoglutarate (M00010)
- Citrate cycle, second carbon oxidation, 2-oxoglutarate => oxaloacetate (M00011)
- Glycolysis, core module involving three-carbon compounds (M00002)
- Gluconeogenesis, oxaloacetate => fructose-6P (M00003)
- Pentose phosphate pathway (Pentose phosphate cycle) (M00004)
- PRPP biosynthesis, ribose-5P => PRPP (M00005)
- Pentose phosphate pathway, oxidative phase, glucose-6P => ribulose-5P (M00006)
- Glycolysis (Embden-Meyerhof pathway), glucose => pyruvate (M00001)
- Glutathione biosynthesis, glutamate => glutathione (M00118)
- Fatty acid elongation in endoplasmic reticulum (M00415)
- Pentose phosphate pathway, non-oxidative phase, fructose-6P => ribose-5P (M00007)
- Citrate cycle (TCA cycle, Krebs cycle) (M00009)
- Cholecalciferol biosynthesis (M00103)
- Glucuronate pathway (uronate pathway) (M00014)
- Proline biosynthesis, glutamate => proline (M00015)
- C5 isoprenoid biosynthesis, mevalonate pathway (M00095)
- Acylglycerol degradation (M00098)
- Sphingosine biosynthesis (M00099)
- Sphingosine degradation (M00100)
- Cholesterol biosynthesis, FPP => cholesterol (M00101)
- Propanoyl-CoA metabolism, propanoyl-CoA => succinyl-CoA (M00741)
- UDP-Glc biosynthesis, Glc => UDP-Glc (M00549)
- Betaine biosynthesis, choline => betaine (M00555)
- Glycine cleavage system (M00621)
- Galactose degradation, Leloir pathway, galactose => alpha-D-glucose-1P (M00632)
- UDP-Gal biosynthesis, Gal => UDP-Gal (M00554)
- Sulfoglycolipids biosynthesis, ceramide/1-alkyl-2-acylglycerol => sulfatide/seminolipid (M00067)
- Glycosphingolipid biosynthesis, globo-series, LacCer => Gb4Cer (M00068)
- Glycosphingolipid biosynthesis, ganglio series, LacCer => GT3 (M00069)
- Glycosphingolipid biosynthesis, lacto-series, LacCer => Lc4Cer (M00070)
- Glycosphingolipid biosynthesis, neolacto-series, LacCer => nLc4Cer (M00071)
- N-glycosylation by oligosaccharyltransferase (M00072)
- N-glycan precursor trimming (M00073)
- N-glycan biosynthesis, complex type (M00075)
- Heparan sulfate degradation (M00078)
- Keratan sulfate degradation (M00079)
- Fatty acid biosynthesis, initiation (M00082)
- Fatty acid biosynthesis, elongation (M00083)
- Pyruvate oxidation, pyruvate => acetyl-CoA (M00307)
- Fatty acid elongation in mitochondria (M00085)
- beta-Oxidation (M00087)
- Triacylglycerol biosynthesis (M00089)
- Phosphatidylcholine (PC) biosynthesis, choline => PC (M00090)
- Phosphatidylcholine (PC) biosynthesis, PE => PC (M00091)
- Phosphatidylethanolamine (PE) biosynthesis, ethanolamine => PE (M00092)
- Ceramide biosynthesis (M00094)
- beta-Oxidation, peroxisome, VLCFA (M00861)
- Fatty acid biosynthesis in mitochondria, animals (M00873)
- Heme biosynthesis, animals and fungi, glycine => heme (M00868)
- Tetrahydrobiopterin biosynthesis, GTP => BH4 (M00842)
- Glycogen degradation, glycogen => glucose-6P (M00855)
- Glycogen biosynthesis, glucose-1P => glycogen/starch (M00854)
- Lipoic acid biosynthesis, eukaryotes, octanoyl-ACP => dihydrolipoyl-H (M00882)
- Lipoic acid biosynthesis, animals and bacteria, octanoyl-ACP => dihydrolipoyl-H => dihydrolipoyl-E2 (M00883)
- Molybdenum cofactor biosynthesis, GTP => molybdenum cofactor (M00880)
- UDP-GlcNAc biosynthesis, eukaryotes, Fru-6P => UDP-GlcNAc (M00892)
- beta-Oxidation, peroxisome, tri/dihydroxycholestanoyl-CoA => choloyl/chenodeoxycholoyl-CoA (M00862)
- Pyrimidine deoxyribonucleotide biosynthesis, UDP => dTTP (M00938)
- Proline degradation, proline => glutamate (M00970)
- Proline metabolism (M00972)
- CMP-Neu5Ac/Neu5Gc biosynthesis, animals, UDP-GlcNAc => CMP-Neu5Ac => CMP-Neu5Gc (M00955)
- Betaine metabolism, animals, betaine => glycine (M00974)
- NAD biosynthesis, tryptophan => quinolinate => NAD (M00912)
- GDP-L-Fuc biosynthesis, GDP-Man => GDP-L-Fuc (M01016)
- GPI-anchor remodeling (M00983)
- UDP-GlcNAc biosynthesis, GlcNAc => UDP-GlcNAc (M01003)
- GDP-Man biosynthesis, Man => GDP-Man (M01015)
- GDP-Man biosynthesis, Fru-6P => GDP-Man (M01000)
- C19-Steroid hormone biosynthesis, pregnenolone => testosterone => dihydrotestosterone (M00976)
